378_genome (pavan-kumar-s/community_modelling): TRPSYN-PWY2
Organism: an organism or community that the file does not name
6 reactions and 6 genes.

reaction | equation | compartment | EC | gene rule | PMID
rxn00791_c0: N-(5-Phospho-D-ribosyl)anthranilate:pyrophosphate phosphoribosyl-transferase | PRPP + Anthranilate → H+ + PPi + N-5-phosphoribosyl-anthranilate | cytosol | 2.4.2.18 | NODE_1_306721_305729 | -
rxn02508_c0: N-(5-Phospho-beta-D-ribosyl)anthranilate ketol-isomerase | N-5-phosphoribosyl-anthranilate ⇌ 1-(2-carboxyphenylamino)-1-deoxyribulose 5-phosphate | cytosol | 5.3.1.24 | NODE_1_304918_304256 | -
rxn02507_c0: 1-(2-Carboxyphenylamino)-1-deoxy-D-ribulose-5-phosphate carboxy-lyase(cyclizing) | H+ + 1-(2-carboxyphenylamino)-1-deoxyribulose 5-phosphate → CO2 + H2O + Indoleglycerol phosphate | cytosol | 4.1.1.48 | NODE_1_305703_304921 | -
rxn01682_c0: (1S,2R)-1-C-(indol-3-yl)glycerol 3-phosphate D-glyceraldehyde-3-phosphate-lyase | Indoleglycerol phosphate ⇌ indol + Glyceraldehyde3-phosphate | cytosol | 4.2.1.20 | NODE_1_304227_303499 and NODE_1_310140_308992 | -
rxn00474_c0: L-serine hydro-lyase (adding indole; L-tryptophan-forming) | L-Serine + indol → H2O + L-Tryptophan | cytosol | 4.2.1.20 | NODE_1_304227_303499 and NODE_1_310146_309004 | -
rxn01964_c0: L-serine hydro-lyase [adding 1-C-(indol-3-yl)glycerol 3-phosphate; L-tryptophan and glyceraldehyde-3-phosphate-forming] | L-Serine + Indoleglycerol phosphate → H2O + L-Tryptophan + Glyceraldehyde3-phosphate | cytosol | 4.2.1.20 | NODE_1_304227_303499 and NODE_1_310140_308992 | -

Genes: NODE_1_304227_303499, NODE_1_310146_309004, NODE_1_306721_305729, NODE_1_310140_308992, NODE_1_305703_304921, NODE_1_304918_304256